Metabolic pathways - Streptomyces gardneri (part 4 of 10)
KEGG pathway sgx01100
Organism: Streptomyces gardneri (Prokaryotes > Bacteria > Actinomycetota > Streptomyces)
Derived from the reference map by orthology, which does not show that the pathway is active here.

## Tetrahydrofolate biosynthesis, GTP => THF (module M00126, partly present)
Step 6: Dihydroneopterin phosphate <=> 7,8-Dihydroneopterin. Reaction R04621. No gene is listed for this step.
  Alternative to steps 5-6: 7,8-Dihydroneopterin 3'-triphosphate <=> 7,8-Dihydroneopterin. 7,8-Dihydroneopterin 3'-triphosphate + 3 H2O <=> 7,8-Dihydroneopterin + 3 Orthophosphate (R04620, EC 3.1.3.1). Catalysed by alkaline phosphatase D: H4W23_06220, H4W23_10450.
Step 7: 7,8-Dihydroneopterin <=> 6-(Hydroxymethyl)-7,8-dihydropterin. 7,8-Dihydroneopterin <=> Glycolaldehyde + 6-(Hydroxymethyl)-7,8-dihydropterin (R03504, EC 4.1.2.25). Catalysed by 7,8-dihydroneopterin aldolase/epimerase/oxygenase: folB (H4W23_18285).
Step 8: 6-(Hydroxymethyl)-7,8-dihydropterin <=> 6-Hydroxymethyl-7,8-dihydropterin diphosphate. ATP + 6-(Hydroxymethyl)-7,8-dihydropterin <=> AMP + 6-Hydroxymethyl-7,8-dihydropterin diphosphate (R03503, EC 2.7.6.3). Catalysed by 2-amino-4-hydroxy-6-hydroxymethyldihydropteridine diphosphokinase: folK (H4W23_18290).
Step 9: From the product of step 7: 6-(Hydroxymethyl)-7,8-dihydropterin <=> Dihydropteroate. 6-(Hydroxymethyl)-7,8-dihydropterin + 4-Aminobenzoate <=> Dihydropteroate + H2O (R03066, EC 2.5.1.15). Catalysed by dihydropteroate synthase: folP (H4W23_18275), folP (H4W23_26405).
Step 10: From the product of step 8: 6-Hydroxymethyl-7,8-dihydropterin diphosphate <=> Dihydropteroate. 6-Hydroxymethyl-7,8-dihydropterin diphosphate + 4-Aminobenzoate <=> Diphosphate + Dihydropteroate (R03067, EC 2.5.1.15). Catalysed by dihydropteroate synthase: folP.
Step 11: Dihydropteroate <=> Dihydrofolate. ATP + Dihydropteroate + L-Glutamate <=> ADP + Orthophosphate + Dihydrofolate (R02237, EC 6.3.2.12, 6.3.2.17). Catalysed by dihydrofolate synthase / folylpolyglutamate synthase: H4W23_14105.
Step 12: Dihydrofolate <=> Tetrahydrofolate. Reaction R00936 or R00939. No gene is listed for this step.

## Cobalamin biosynthesis, aerobic, uroporphyrinogen III => precorrin 2 => cobyrinate a,c-diamide (module M00925, partly present)
Step 1: Uroporphyrinogen III <=> Precorrin 2. Reaction R03194 (cobA, H4W23_17905), as in step 6 of module M00846.
Step 2: Precorrin 2 <=> Precorrin 3A. S-Adenosyl-L-methionine + Precorrin 2 <=> S-Adenosyl-L-homocysteine + Precorrin 3A + H+ (R03948, EC 2.1.1.130). Catalysed by precorrin-2 C20-methyltransferase / precorrin-3B C17-methyltransferase: cobJ (H4W23_19600).
Step 3: Precorrin 3A <=> Precorrin 3B. Precorrin 3A + Oxygen + NADH + H+ <=> Precorrin 3B + NAD+ + H2O (R05217, EC 1.14.13.83). Catalysed by precorrin-3B synthase: H4W23_19590.
Step 4: Precorrin 3B <=> Precorrin 4. S-Adenosyl-L-methionine + Precorrin 3B <=> S-Adenosyl-L-homocysteine + Precorrin 4 (R05180, EC 2.1.1.131). Catalysed by precorrin-2 C20-methyltransferase / precorrin-3B C17-methyltransferase: cobJ.
Step 5: Precorrin 4 <=> Precorrin 5. S-Adenosyl-L-methionine + Precorrin 4 <=> S-Adenosyl-L-homocysteine + Precorrin 5 (R05181, EC 2.1.1.133). Catalysed by precorrin-4/cobalt-precorrin-4 C11-methyltransferase: cobM (H4W23_19635).
Step 6: Precorrin 5 <=> Precorrin 6X. Reaction R05219. No gene is listed for this step.
Step 7: Precorrin 6X <=> Precorrin 6Y. Precorrin 6Y + NADP+ <=> Precorrin 6X + NADPH + H+ (R05150, EC 1.3.1.54). Catalysed by precorrin-6A/cobalt-precorrin-6A reductase: H4W23_19615.
Step 8: Precorrin 6Y <=> Precorrin 8X. 2 S-Adenosyl-L-methionine + Precorrin 6Y <=> 2 S-Adenosyl-L-homocysteine + Precorrin 8X + CO2 (R05149, EC 2.1.1.132). Catalysed by precorrin-6B C5,15-methyltransferase / cobalt-precorrin-6B C5,C15-methyltransferase: cbiE (H4W23_07685), H4W23_19640.
Step 9: Precorrin 8X <=> Hydrogenobyrinate (R05177, EC 5.4.99.61). Catalysed by precorrin-8X/cobalt-precorrin-8 methylmutase: H4W23_19595.
Step 10: Hydrogenobyrinate <=> Hydrogenobyrinate a,c diamide. Hydrogenobyrinate + 2 L-Glutamine + 2 ATP + 2 H2O <=> Hydrogenobyrinate a,c diamide + 2 Orthophosphate + 2 L-Glutamate + 2 ADP (R05224, EC 6.3.5.9). Catalysed by cobyrinic acid a,c-diamide synthase: H4W23_09395.
Step 11: Hydrogenobyrinate a,c diamide <=> Cob(II)yrinate a,c diamide. Hydrogenobyrinate a,c diamide + Cobalt ion + ATP + H2O <=> Cob(II)yrinate a,c diamide + Orthophosphate + ADP + H+ (R05227, EC 6.6.1.2). Catalysed by cobaltochelatase CobN: cobN (H4W23_19585).

## Methionine biosynthesis, aspartate => homoserine => methionine (module M00017, partly present)
Step 1: L-Aspartate <=> 4-Phospho-L-aspartate. Reaction R00480 (H4W23_18970), as in step 1 of module M00016.
Step 2: 4-Phospho-L-aspartate <=> L-Aspartate 4-semialdehyde. Reaction R02291 (H4W23_14285, H4W23_18965), as in step 2 of module M00016.
Step 3: L-Aspartate 4-semialdehyde <=> L-Homoserine. Reaction R01773 (H4W23_27360), as in step 3 of module M00018. Alternatively: Reaction R01775 (H4W23_27360), as in step 3 of module M00018.
Step 4: L-Homoserine <=> O-Succinyl-L-homoserine. Reaction R01777. No gene is listed for this step.
Step 5: O-Succinyl-L-homoserine <=> L-Cystathionine. O-Succinyl-L-homoserine + L-Cysteine <=> L-Cystathionine + Succinate (R03260, EC 2.5.1.48). Catalysed by cystathionine gamma-synthase: H4W23_22540, H4W23_25580.
Step 6: From the product of step 3: L-Homoserine <=> O-Phospho-L-homoserine. Reaction R01771 (H4W23_27370), as in step 4 of module M00018.
Step 7: O-Phospho-L-homoserine <=> L-Cystathionine. Reaction R13363. No gene is listed for this step.
Step 8: L-Cystathionine <=> L-Homocysteine. L-Cystathionine + H2O <=> L-Homocysteine + Ammonia + Pyruvate (R01286, EC 4.4.1.13). Catalysed by cysteine-S-conjugate beta-lyase: H4W23_19160.
Step 9: L-Homocysteine <=> L-Methionine. 5-Methyltetrahydrofolate + L-Homocysteine <=> Tetrahydrofolate + L-Methionine (R00946, EC 2.1.1.13). Catalysed by 5-methyltetrahydrofolate--homocysteine methyltransferase: metH (H4W23_08180), metH (H4W23_22590). Alternatively: 5-Methyltetrahydropteroyltri-L-glutamate + L-Homocysteine <=> Tetrahydropteroyltri-L-glutamate + L-Methionine (R04405, EC 2.1.1.14). Catalysed by 5-methyltetrahydropteroyltriglutamate--homocysteine methyltransferase: metE (H4W23_33005).

## Lysine degradation, bacteria, L-lysine => glutarate => succinate/acetyl-CoA (module M00957, partly present)
Step 1: L-Lysine <=> 5-Aminopentanamide. L-Lysine + Oxygen <=> 5-Aminopentanamide + CO2 + H2O (R00449, EC 1.13.12.2). Catalysed by lysine 2-monooxygenase: H4W23_07170.
Step 2: 5-Aminopentanamide <=> 5-Aminopentanoate. 5-Aminopentanamide + H2O <=> 5-Aminopentanoate + Ammonia (R02273, EC 3.5.1.30). Catalysed by 5-aminopentanamidase: H4W23_07175.
Step 3: 5-Aminopentanoate <=> 5-Oxopentanoate. 5-Aminopentanoate + 2-Oxoglutarate <=> 5-Oxopentanoate + L-Glutamate (R02274, EC 2.6.1.48). Catalysed by 4-aminobutyrate aminotransferase / (S)-3-amino-2-methylpropionate transaminase / 5-aminovalerate transaminase: gabT.
Step 4: 5-Oxopentanoate <=> Glutarate. 5-Oxopentanoate + NAD+ + H2O <=> Glutarate + NADH + H+ (R02401, EC 1.2.1.20). Catalysed by succinate-semialdehyde dehydrogenase / glutarate-semialdehyde dehydrogenase: H4W23_03955, H4W23_24620.
Step 5: Glutarate + 2-Oxoglutarate <=> (S)-2-Hydroxyglutarate + Succinate. Reaction R12216. No gene is listed for this step.
Step 6: (S)-2-Hydroxyglutarate <=> 2-Oxoglutarate. (S)-2-Hydroxyglutarate + Quinone <=> 2-Oxoglutarate + Hydroquinone (R12217, EC 1.1.5.13). Catalysed by (S)-2-hydroxyglutarate dehydrogenase: lhgO (H4W23_21475).
Step 7: From the product of step 4: Glutarate <=> Glutaryl-CoA. Reaction R13035. No gene is listed for this step.
Step 8: Glutaryl-CoA <=> Crotonoyl-CoA. Glutaryl-CoA + Electron-transferring flavoprotein <=> Crotonoyl-CoA + Reduced electron-transferring flavoprotein + CO2 (R02488, EC 1.3.8.6). Catalysed by glutaryl-CoA dehydrogenase: H4W23_04020.
Step 9: Crotonoyl-CoA <=> (S)-3-Hydroxybutanoyl-CoA. Reaction R03026 (H4W23_02185, H4W23_27915, H4W23_32555), as in step 26 of module M00087.
Step 10: (S)-3-Hydroxybutanoyl-CoA <=> Acetoacetyl-CoA. Reaction R01975 (H4W23_32555), as in step 27 of module M00087.
Step 11: Acetoacetyl-CoA <=> Acetyl-CoA. Reaction R00238 (H4W23_03710, H4W23_12110, H4W23_16325, H4W23_27590, H4W23_32550, H4W23_38450, H4W23_06370, H4W23_11935, H4W23_30245), as in step 28 of module M00087.

## Riboflavin biosynthesis, plants and bacteria, GTP => riboflavin/FMN/FAD (module M00125, partly present)
Step 1: GTP <=> 2,5-Diamino-6-(5-phospho-D-ribosylamino)pyrimidin-4(3H)-one. GTP + 4 H2O <=> Formate + 2,5-Diamino-6-(5-phospho-D-ribosylamino)pyrimidin-4(3H)-one + 2 Orthophosphate (R00425, EC 3.5.4.25). Catalysed by 3,4-dihydroxy 2-butanone 4-phosphate synthase / GTP cyclohydrolase II: H4W23_07110.
Step 2: 2,5-Diamino-6-(5-phospho-D-ribosylamino)pyrimidin-4(3H)-one <=> 5-Amino-6-(5'-phosphoribosylamino)uracil. 2,5-Diamino-6-(5-phospho-D-ribosylamino)pyrimidin-4(3H)-one + H2O <=> 5-Amino-6-(5'-phosphoribosylamino)uracil + Ammonia (R03459, EC 3.5.4.26). Catalysed by diaminohydroxyphosphoribosylaminopyrimidine deaminase / 5-amino-6-(5-phosphoribosylamino)uracil reductase: ribD (H4W23_07125).
Step 3: 5-Amino-6-(5'-phosphoribosylamino)uracil <=> 5-Amino-6-(5'-phospho-D-ribitylamino)uracil. 5-Amino-6-(5'-phospho-D-ribitylamino)uracil + NADP+ <=> 5-Amino-6-(5'-phosphoribosylamino)uracil + NADPH + H+ (R03458, EC 1.1.1.193). Catalysed by diaminohydroxyphosphoribosylaminopyrimidine deaminase / 5-amino-6-(5-phosphoribosylamino)uracil reductase: ribD.
Step 4: 5-Amino-6-(5'-phospho-D-ribitylamino)uracil <=> 5-Amino-6-(1-D-ribitylamino)uracil. Reaction R07280. No gene is listed for this step.
Step 5: New starting compound: D-Ribulose 5-phosphate <=> L-3,4-Dihydroxybutan-2-one 4-phosphate. D-Ribulose 5-phosphate <=> L-3,4-Dihydroxybutan-2-one 4-phosphate + Formate (R07281, EC 4.1.99.12). Catalysed by 3,4-dihydroxy 2-butanone 4-phosphate synthase / GTP cyclohydrolase II: H4W23_07110.
Step 6: 5-Amino-6-(1-D-ribitylamino)uracil + L-3,4-Dihydroxybutan-2-one 4-phosphate <=> 6,7-Dimethyl-8-(D-ribityl)lumazine. 5-Amino-6-(1-D-ribitylamino)uracil + L-3,4-Dihydroxybutan-2-one 4-phosphate <=> 6,7-Dimethyl-8-(D-ribityl)lumazine + 2 H2O + Orthophosphate (R04457, EC 2.5.1.78). Catalysed by 6,7-dimethyl-8-ribityllumazine synthase: H4W23_07105.
Step 7: 6,7-Dimethyl-8-(D-ribityl)lumazine <=> Riboflavin. 2 6,7-Dimethyl-8-(D-ribityl)lumazine <=> Riboflavin + 5-Amino-6-(1-D-ribitylamino)uracil (R00066, EC 2.5.1.9). Catalysed by riboflavin synthase: H4W23_07120.
Step 8: Riboflavin <=> FMN. ATP + Riboflavin <=> ADP + FMN (R00549, EC 2.7.1.26). Catalysed by riboflavin kinase / FMN adenylyltransferase: H4W23_29055.
Step 9: FMN <=> FAD. ATP + FMN <=> Diphosphate + FAD (R00161, EC 2.7.7.2). Catalysed by riboflavin kinase / FMN adenylyltransferase: H4W23_29055.

## Leucine degradation, leucine => acetoacetate + acetyl-CoA (module M00036, partly present)
Step 1: L-Leucine <=> 4-Methyl-2-oxopentanoate. L-Leucine + 2-Oxoglutarate <=> 4-Methyl-2-oxopentanoate + L-Glutamate (R01090, EC 2.6.1.42). Catalysed by branched-chain amino acid aminotransferase: H4W23_05225, H4W23_07610, H4W23_28260, H4W23_36140.
Step 2: 4-Methyl-2-oxopentanoate + Enzyme N6-(lipoyl)lysine => [Dihydrolipoyllysine-residue (2-methylpropanoyl)transferase] S-(3-methylbutanoyl)dihydrolipoyllysine. 4-Methyl-2-oxopentanoate + Thiamin diphosphate <=> 3-Methyl-1-hydroxybutyl-ThPP + CO2 (R07601, EC 1.2.4.4). Catalysed by 2-oxoisovalerate dehydrogenase E1 component subunit alpha: pdhA (H4W23_11545), pdhA (H4W23_19975), pdhA (H4W23_20060); 2-oxoisovalerate dehydrogenase E1 component subunit beta: H4W23_11540, H4W23_19970, H4W23_20055. Then: 3-Methyl-1-hydroxybutyl-ThPP + Enzyme N6-(lipoyl)lysine <=> [Dihydrolipoyllysine-residue (2-methylpropanoyl)transferase] S-(3-methylbutanoyl)dihydrolipoyllysine + Thiamin diphosphate (R07602, EC 1.2.4.4). Catalysed by 2-oxoisovalerate dehydrogenase E1 component subunit alpha: pdhA; 2-oxoisovalerate dehydrogenase E1 component subunit beta: H4W23_11540, H4W23_19970, H4W23_20055.
Step 3: [Dihydrolipoyllysine-residue (2-methylpropanoyl)transferase] S-(3-methylbutanoyl)dihydrolipoyllysine <=> 3-Methylbutanoyl-CoA + Enzyme N6-(dihydrolipoyl)lysine. 3-Methylbutanoyl-CoA + Enzyme N6-(dihydrolipoyl)lysine <=> CoA + [Dihydrolipoyllysine-residue (2-methylpropanoyl)transferase] S-(3-methylbutanoyl)dihydrolipoyllysine (R04097, EC 2.3.1.168). Catalysed by 2-oxoisovalerate dehydrogenase E2 component (dihydrolipoyl transacylase): H4W23_11535, H4W23_19965, H4W23_20050.
Step 4: Enzyme N6-(dihydrolipoyl)lysine <=> Enzyme N6-(lipoyl)lysine. Reaction R07618 (lpdA), as in step 6 of module M00009.
Step 5: From the product of step 3: 3-Methylbutanoyl-CoA <=> 3-Methylcrotonyl-CoA. 3-Methylbutanoyl-CoA + FAD <=> 3-Methylcrotonyl-CoA + FADH2 (R04095, EC 1.3.8.7). Catalysed by acyl-CoA dehydrogenase: H4W23_01500, H4W23_02095, H4W23_08385.
Step 6: 3-Methylcrotonyl-CoA <=> 3-Methylglutaconyl-CoA. ATP + 3-Methylcrotonyl-CoA + HCO3- <=> ADP + Orthophosphate + 3-Methylglutaconyl-CoA (R04138, EC 6.4.1.4). Catalysed by 3-methylcrotonyl-CoA carboxylase alpha subunit: H4W23_14835; 3-methylcrotonyl-CoA carboxylase beta subunit: H4W23_14830.
Step 7: 3-Methylglutaconyl-CoA <=> (S)-3-Hydroxy-3-methylglutaryl-CoA. Reaction R02085. No gene is listed for this step.
Step 8: (S)-3-Hydroxy-3-methylglutaryl-CoA <=> Acetoacetate. (S)-3-Hydroxy-3-methylglutaryl-CoA <=> Acetyl-CoA + Acetoacetate (R01360, EC 4.1.3.4). Catalysed by hydroxymethylglutaryl-CoA lyase: H4W23_14840.

## Methylaspartate cycle (module M00740, partly present)
Step 1: Oxaloacetate + Acetyl-CoA <=> Citrate. Reaction R00351 (H4W23_14655, H4W23_23205), as in step 1 of module M00009.
Step 2: Citrate <=> cis-Aconitate. Reaction R01325 (acnA), as in step 2 of module M00009.
Step 3: cis-Aconitate <=> Isocitrate. Reaction R01900 (acnA), as in step 2 of module M00009.
Step 4: Isocitrate <=> Oxalosuccinate. Reaction R01899 (H4W23_04620), as in step 3 of module M00009.
Step 5: Oxalosuccinate <=> 2-Oxoglutarate. Reaction R00268 (H4W23_04620), as in step 3 of module M00009.
Step 6: 2-Oxoglutarate <=> L-Glutamate. L-Glutamate + NADP+ + H2O <=> 2-Oxoglutarate + Ammonia + NADPH + H+ (R00248, EC 1.4.1.13, 1.4.1.3). Catalysed by glutamate dehydrogenase (NAD(P)+): H4W23_32835; glutamate synthase (NADPH) large chain: gltB (H4W23_10230); glutamate synthase (NADPH) small chain: H4W23_10225.
Step 7: L-Glutamate <=> L-threo-3-Methylaspartate. L-threo-3-Methylaspartate <=> L-Glutamate (R00262, EC 5.4.99.1). Catalysed by methylaspartate mutase sigma subunit: H4W23_33330, H4W23_36090; methylaspartate mutase epsilon subunit: H4W23_33335, H4W23_36095.
Step 8: L-threo-3-Methylaspartate <=> Mesaconate. Reaction R03696. No gene is listed for this step.
Step 9: Mesaconate <=> 2-Methylfumaryl-CoA. Reaction R10904. No gene is listed for this step.
Step 10: 2-Methylfumaryl-CoA <=> L-erythro-3-Methylmalyl-CoA. Reaction R05076. No gene is listed for this step.
Step 11: L-erythro-3-Methylmalyl-CoA <=> Glyoxylate. Reaction R00934. No gene is listed for this step.
Step 12: Glyoxylate + Acetyl-CoA <=> L-Malyl-CoA. Reaction R00473. No gene is listed for this step.
Step 13: L-Malyl-CoA <=> (S)-Malate. Reaction R10612. No gene is listed for this step.
Step 14: (S)-Malate <=> Oxaloacetate. Reaction R00342 (H4W23_24810), as in step 10 of module M00009.

## Phenylacetate degradation, phenylaxetate => acetyl-CoA/succinyl-CoA (module M00878, partly present)
Step 1: Phenylacetic acid <=> Phenylacetyl-CoA. ATP + Phenylacetic acid + CoA <=> AMP + Diphosphate + Phenylacetyl-CoA (R02539, EC 6.2.1.30). Catalysed by phenylacetate-CoA ligase: paaF (H4W23_03770).
Step 2: Phenylacetyl-CoA <=> 2-(1,2-Epoxy-1,2-dihydrophenyl)acetyl-CoA. Phenylacetyl-CoA + Oxygen + NADPH + H+ <=> 2-(1,2-Epoxy-1,2-dihydrophenyl)acetyl-CoA + H2O + NADP+ (R09838, EC 1.14.13.149). Catalysed by ring-1,2-phenylacetyl-CoA epoxidase subunit PaaA: paaA (H4W23_20100); ring-1,2-phenylacetyl-CoA epoxidase subunit PaaB: paaB (H4W23_20105); ring-1,2-phenylacetyl-CoA epoxidase subunit PaaC: paaC (H4W23_20110); ring-1,2-phenylacetyl-CoA epoxidase subunit PaaD: paaJ (H4W23_20115); ring-1,2-phenylacetyl-CoA epoxidase subunit PaaE: H4W23_20120.
Step 3: 2-(1,2-Epoxy-1,2-dihydrophenyl)acetyl-CoA <=> 2-Oxepin-2(3H)-ylideneacetyl-CoA (R09837, EC 5.3.3.18). Catalysed by 2-(1,2-epoxy-1,2-dihydrophenyl)acetyl-CoA isomerase: H4W23_23405, H4W23_26425.
Step 4: 2-Oxepin-2(3H)-ylideneacetyl-CoA <=> 3-Oxo-5,6-dehydrosuberyl-CoA semialdehyde. Reaction R09836. No gene is listed for this step.
Step 5: 3-Oxo-5,6-dehydrosuberyl-CoA semialdehyde <=> 3-Oxo-5,6-dehydrosuberyl-CoA. Reaction R09820. No gene is listed for this step.
Step 6: 3-Oxo-5,6-dehydrosuberyl-CoA <=> 5-Carboxy-2-pentenoyl-CoA. 3-Oxo-5,6-dehydrosuberyl-CoA + CoA <=> 5-Carboxy-2-pentenoyl-CoA + Acetyl-CoA (R09839, EC 2.3.1.223). Catalysed by 2-(1,2-epoxy-1,2-dihydrophenyl)acetyl-CoA isomerase: H4W23_23405, H4W23_26425.
Step 7: 5-Carboxy-2-pentenoyl-CoA <=> (3S)-3-Hydroxyadipyl-CoA. 5-Carboxy-2-pentenoyl-CoA + H2O <=> (3S)-3-Hydroxyadipyl-CoA (R06942, EC 4.2.1.17). Catalysed by enoyl-CoA hydratase: H4W23_02185, H4W23_27915; 3-hydroxyacyl-CoA dehydrogenase / enoyl-CoA hydratase / 3-hydroxybutyryl-CoA epimerase: H4W23_32555.
Step 8: (3S)-3-Hydroxyadipyl-CoA <=> 3-Oxoadipyl-CoA. (3S)-3-Hydroxyadipyl-CoA + NAD+ <=> 3-Oxoadipyl-CoA + NADH + H+ (R06941, EC 1.1.1.157, 1.1.1.35). Catalysed by 3-hydroxybutyryl-CoA dehydrogenase: H4W23_07840, H4W23_20075, H4W23_27520, H4W23_31965, H4W23_34085; 3-hydroxyacyl-CoA dehydrogenase / enoyl-CoA hydratase / 3-hydroxybutyryl-CoA epimerase: H4W23_32555.
Step 9: 3-Oxoadipyl-CoA <=> Succinyl-CoA. Succinyl-CoA + Acetyl-CoA <=> CoA + 3-Oxoadipyl-CoA (R00829, EC 2.3.1.16). Catalysed by acetyl-CoA acyltransferase: H4W23_06370, H4W23_11935, H4W23_30245.

## Shikimate pathway, phosphoenolpyruvate + erythrose-4P => chorismate (module M00022, partly present)
Step 1: Phosphoenolpyruvate + D-Erythrose 4-phosphate <=> 2-Dehydro-3-deoxy-D-arabino-heptonate 7-phosphate. Phosphoenolpyruvate + D-Erythrose 4-phosphate + H2O <=> 2-Dehydro-3-deoxy-D-arabino-heptonate 7-phosphate + Orthophosphate (R01826, EC 2.5.1.54). Catalysed by 3-deoxy-7-phosphoheptulonate synthase: H4W23_10705.
Step 2: 2-Dehydro-3-deoxy-D-arabino-heptonate 7-phosphate <=> 3-Dehydroquinate. 2-Dehydro-3-deoxy-D-arabino-heptonate 7-phosphate <=> 3-Dehydroquinate + Orthophosphate (R03083, EC 4.2.3.4). Catalysed by 3-dehydroquinate synthase: H4W23_02060, H4W23_07345.
Step 3: 3-Dehydroquinate <=> 3-Dehydroshikimate. 3-Dehydroquinate <=> 3-Dehydroshikimate + H2O (R03084, EC 4.2.1.10). Catalysed by 3-dehydroquinate dehydratase II: aroQ (H4W23_07340).
Step 4: 3-Dehydroshikimate <=> Shikimate. Reaction R02413. No gene is listed for this step.
Step 5: Shikimate <=> Shikimate 3-phosphate. ATP + Shikimate <=> ADP + Shikimate 3-phosphate (R02412, EC 2.7.1.71). Catalysed by shikimate kinase: H4W23_07350.
Step 6: Shikimate 3-phosphate <=> 5-O-(1-Carboxyvinyl)-3-phosphoshikimate. Phosphoenolpyruvate + Shikimate 3-phosphate <=> Orthophosphate + 5-O-(1-Carboxyvinyl)-3-phosphoshikimate (R03460, EC 2.5.1.19). Catalysed by 3-phosphoshikimate 1-carboxyvinyltransferase: aroA (H4W23_26815), aroA (H4W23_28960).
Step 7: 5-O-(1-Carboxyvinyl)-3-phosphoshikimate <=> Chorismate. 5-O-(1-Carboxyvinyl)-3-phosphoshikimate <=> Chorismate + Orthophosphate (R01714, EC 4.2.3.5). Catalysed by chorismate synthase: aroC (H4W23_07355).

## Tryptophan biosynthesis, chorismate => tryptophan (module M00023, partly present)
Step 1: Chorismate <=> Anthranilate. Chorismate + Ammonia <=> Anthranilate + Pyruvate + H2O (R00985, EC 4.1.3.27). Catalysed by anthranilate synthase component I: H4W23_10320. Alternatively: Chorismate + L-Glutamine <=> Anthranilate + Pyruvate + L-Glutamate (R00986, EC 4.1.3.27). Catalysed by anthranilate synthase component I: H4W23_10320.
Step 2: Anthranilate <=> N-(5-Phospho-D-ribosyl)anthranilate. N-(5-Phospho-D-ribosyl)anthranilate + Diphosphate <=> Anthranilate + 5-Phospho-alpha-D-ribose 1-diphosphate (R01073, EC 2.4.2.18). Catalysed by anthranilate phosphoribosyltransferase: trpD (H4W23_10850).
Step 3: N-(5-Phospho-D-ribosyl)anthranilate <=> 1-(2-Carboxyphenylamino)-1-deoxy-D-ribulose 5-phosphate (R03509, EC 5.3.1.24). Catalysed by phosphoribosyl isomerase A: priA.
Step 4: 1-(2-Carboxyphenylamino)-1-deoxy-D-ribulose 5-phosphate <=> Indoleglycerol phosphate. 1-(2-Carboxyphenylamino)-1-deoxy-D-ribulose 5-phosphate <=> Indoleglycerol phosphate + CO2 + H2O (R03508, EC 4.1.1.48). Catalysed by indole-3-glycerol phosphate synthase: trpC (H4W23_10300).
Step 5: Indoleglycerol phosphate <=> L-Tryptophan. L-Serine + Indoleglycerol phosphate <=> L-Tryptophan + D-Glyceraldehyde 3-phosphate + H2O (R02722, EC 4.2.1.20). Catalysed by tryptophan synthase alpha chain: H4W23_10285; tryptophan synthase beta chain: trpB (H4W23_10290).

## De novo pyrimidine biosynthesis, glutamine (+ PRPP) => UMP (module M00051, partly present)
Step 1: L-Glutamine <=> Carbamoyl phosphate. Reaction R00575 (carB, carA), as in step 2 of module M00978.
Step 2: Carbamoyl phosphate <=> N-Carbamoyl-L-aspartate. Carbamoyl phosphate + L-Aspartate <=> Orthophosphate + N-Carbamoyl-L-aspartate (R01397, EC 2.1.3.2). Catalysed by aspartate carbamoyltransferase catalytic subunit: H4W23_07305.
Step 3: N-Carbamoyl-L-aspartate <=> (S)-Dihydroorotate. (S)-Dihydroorotate + H2O <=> N-Carbamoyl-L-aspartate (R01993, EC 3.5.2.3). Catalysed by dihydroorotase: H4W23_07300.
Step 4: (S)-Dihydroorotate <=> Orotate. (S)-Dihydroorotate + Quinone <=> Orotate + Hydroquinone (R01868, EC 1.3.5.2). Catalysed by dihydroorotate dehydrogenase: H4W23_07280.
Step 5: Orotate + 5-Phospho-alpha-D-ribose 1-diphosphate <=> Orotidine 5'-phosphate. Orotidine 5'-phosphate + Diphosphate <=> Orotate + 5-Phospho-alpha-D-ribose 1-diphosphate (R01870, EC 2.4.2.10). Catalysed by orotate phosphoribosyltransferase: H4W23_19170.
Step 6: Orotidine 5'-phosphate <=> UMP. Orotidine 5'-phosphate <=> UMP + CO2 (R00965, EC 4.1.1.23). Catalysed by orotidine-5'-phosphate decarboxylase: pyrF (H4W23_02120), pyrF (H4W23_07275).

## F420 biosynthesis, archaea (module M00378, partly present)
Step 1: 5-Amino-6-(1-D-ribitylamino)uracil <=> 5-Amino-5-(4-hydroxybenzyl)-6-(D-ribitylimino)-5,6-dihydrouracil. 5-Amino-6-(1-D-ribitylamino)uracil + L-Tyrosine + S-Adenosyl-L-methionine <=> 5-Amino-5-(4-hydroxybenzyl)-6-(D-ribitylimino)-5,6-dihydrouracil + Iminoglycine + L-Methionine + 5'-Deoxyadenosine (R12161, EC 2.5.1.147). Catalysed by FO synthase: H4W23_17365.
Step 2: 5-Amino-5-(4-hydroxybenzyl)-6-(D-ribitylimino)-5,6-dihydrouracil <=> 7,8-Didemethyl-8-hydroxy-5-deazariboflavin. 5-Amino-5-(4-hydroxybenzyl)-6-(D-ribitylimino)-5,6-dihydrouracil + S-Adenosyl-L-methionine <=> 7,8-Didemethyl-8-hydroxy-5-deazariboflavin + Ammonia + L-Methionine + 5'-Deoxyadenosine (R12162, EC 4.3.1.32). Catalysed by FO synthase: H4W23_17365.
Step 3: New starting compound: (2S)-2-Phospholactate <=> (2S)-Lactyl-2-diphospho-5'-guanosine. (2S)-2-Phospholactate + GTP <=> (2S)-Lactyl-2-diphospho-5'-guanosine + Diphosphate (R09397, EC 2.7.7.68). Catalysed by 2-phospho-L-lactate/phosphoenolpyruvate guanylyltransferase: cofC (H4W23_28470).
Step 4: (2S)-Lactyl-2-diphospho-5'-guanosine + 7,8-Didemethyl-8-hydroxy-5-deazariboflavin <=> Coenzyme F420-0. 7,8-Didemethyl-8-hydroxy-5-deazariboflavin + (2S)-Lactyl-2-diphospho-5'-guanosine <=> Coenzyme F420-0 + GMP (R09398, EC 2.7.8.28). Catalysed by LPPG:FO 2-phospho-L-lactate transferase: H4W23_16030.
Step 5: Coenzyme F420-0 <=> Coenzyme F420-1. Coenzyme F420-0 + GTP + L-Glutamate <=> Coenzyme F420-1 + GDP + Orthophosphate (R09399, EC 6.3.2.31). Catalysed by dehydro coenzyme F420 reductase / coenzyme F420-0:L-glutamate ligase / coenzyme F420-1:gamma-L-glutamate ligase: H4W23_16035.
Step 6: Coenzyme F420-1 <=> Coenzyme F420. Coenzyme F420-1 + GTP + L-Glutamate <=> Coenzyme F420 + GDP + Orthophosphate (R09400, EC 6.3.2.34). Catalysed by dehydro coenzyme F420 reductase / coenzyme F420-0:L-glutamate ligase / coenzyme F420-1:gamma-L-glutamate ligase: H4W23_16035.

## Purine degradation, xanthine => urea (module M00546, partly present)
Step 1: Xanthine <=> Urate. Reaction R02103 or R02107. No gene is listed for this step.
Step 2: Urate <=> 5-Hydroxyisourate. Urate + Oxygen + H2O <=> 5-Hydroxyisourate + Hydrogen peroxide (R02106, EC 1.7.3.3). Catalysed by urate oxidase: pucL (H4W23_14535), pucL (H4W23_31460). Alternatively: Urate + NADH + H+ + Oxygen <=> 5-Hydroxyisourate + NAD+ + H2O (R09514, EC 1.14.13.113). Catalysed by FAD-dependent urate hydroxylase: H4W23_17615, H4W23_25690.
Step 3: 5-Hydroxyisourate <=> 5-Hydroxy-2-oxo-4-ureido-2,5-dihydro-1H-imidazole-5-carboxylate. 5-Hydroxyisourate + H2O <=> 5-Hydroxy-2-oxo-4-ureido-2,5-dihydro-1H-imidazole-5-carboxylate (R06601, EC 3.5.2.17). Catalysed by 5-hydroxyisourate hydrolase: uraH (H4W23_31455).
Step 4: 5-Hydroxy-2-oxo-4-ureido-2,5-dihydro-1H-imidazole-5-carboxylate <=> (S)-Allantoin. 5-Hydroxy-2-oxo-4-ureido-2,5-dihydro-1H-imidazole-5-carboxylate <=> (S)-Allantoin + CO2 (R06604, EC 4.1.1.97). Catalysed by 2-oxo-4-hydroxy-4-carboxy-5-ureidoimidazoline decarboxylase: H4W23_24995, uraD (H4W23_31450).
Step 5: (S)-Allantoin <=> Allantoate. (S)-Allantoin + H2O <=> Allantoate (R02425, EC 3.5.2.5). Catalysed by allantoinase: allB (H4W23_31555).
Step 6: Allantoate <=> Urea. Allantoate + H2O <=> (S)-Ureidoglycolate + Urea (R02422, EC 3.5.3.4). Catalysed by allantoicase: alc (H4W23_14300), alc (H4W23_31560).

## NAD biosynthesis, tryptophan => quinolinate => NAD (module M00912, partly present)
Step 1: L-Tryptophan <=> L-Formylkynurenine. L-Tryptophan + Oxygen <=> L-Formylkynurenine (R00678, EC 1.13.11.11). Catalysed by tryptophan 2,3-dioxygenase: H4W23_19140.
Step 2: L-Formylkynurenine <=> L-Kynurenine. Reaction R01959. No gene is listed for this step.
Step 3: L-Kynurenine <=> 3-Hydroxy-L-kynurenine. Reaction R01960. No gene is listed for this step.
Step 4: 3-Hydroxy-L-kynurenine <=> 3-Hydroxyanthranilate. 3-Hydroxy-L-kynurenine + H2O <=> 3-Hydroxyanthranilate + L-Alanine (R02668, EC 3.7.1.3). Catalysed by kynureninase: kynU (H4W23_19135).
Step 5: 3-Hydroxyanthranilate <=> 2-Amino-3-carboxymuconate semialdehyde. Reaction R02665. No gene is listed for this step.
Step 6: 2-Amino-3-carboxymuconate semialdehyde <=> Quinolinate. Quinolinate + H2O <=> 2-Amino-3-carboxymuconate semialdehyde (R04293). Non-enzymatic.
Step 7: Quinolinate <=> Nicotinate D-ribonucleotide. Reaction R03348 (H4W23_18180), as in step 3 of module M00115.
Step 8: Nicotinate D-ribonucleotide <=> Deamino-NAD+. Reaction R03005 (H4W23_13935, H4W23_08900), as in step 4 of module M00115.
Step 9: Deamino-NAD+ <=> NAD+. Reaction R00189 (nadE), as in step 5 of module M00115. Alternatively: Reaction R00257 (H4W23_11350), as in step 5 of module M00115.

## Thiamine biosynthesis, prokaryotes, AIR (+ DXP/glycine) => TMP/TPP (module M00895, partly present)
Step 1: Sulfur-carrier protein <=> Adenylyl-[sulfur-carrier protein]. Reaction R07459. No gene is listed for this step.
Step 2: Adenylyl-[sulfur-carrier protein] <=> Thiocarboxy-[sulfur-carrier protein]. Reaction R07461. No gene is listed for this step.
Step 3: New starting compound: Glycine <=> Iminoglycine. Glycine + Oxygen <=> Iminoglycine + Hydrogen peroxide (R07463, EC 1.4.3.19). Catalysed by glycine oxidase: thiO (H4W23_10660).
Step 4: 1-Deoxy-D-xylulose 5-phosphate + Iminoglycine + Thiocarboxy-[sulfur-carrier protein] <=> 2-[(2R,5Z)-2-Carboxy-4-methylthiazol-5(2H)-ylidene]ethyl phosphate. 1-Deoxy-D-xylulose 5-phosphate + Iminoglycine + Thiocarboxy-[sulfur-carrier protein] <=> 2-[(2R,5Z)-2-Carboxy-4-methylthiazol-5(2H)-ylidene]ethyl phosphate + Sulfur-carrier protein + 2 H2O (R10247, EC 2.8.1.10). Catalysed by thiazole synthase: H4W23_10670.
Step 5: 2-[(2R,5Z)-2-Carboxy-4-methylthiazol-5(2H)-ylidene]ethyl phosphate <=> 2-(2-Carboxy-4-methylthiazol-5-yl)ethyl phosphate. Reaction R09977. No gene is listed for this step.
Step 6: New starting compound: Aminoimidazole ribotide <=> 4-Amino-2-methyl-5-(phosphooxymethyl)pyrimidine. Aminoimidazole ribotide + S-Adenosyl-L-methionine <=> 4-Amino-2-methyl-5-(phosphooxymethyl)pyrimidine + 5'-Deoxyadenosine + L-Methionine + Formate + CO (R03472, EC 4.1.99.17). Catalysed by phosphomethylpyrimidine synthase: thiC (H4W23_20580).
Step 7: 4-Amino-2-methyl-5-(phosphooxymethyl)pyrimidine <=> 4-Amino-5-hydroxymethyl-2-methylpyrimidine diphosphate. ATP + 4-Amino-2-methyl-5-(phosphooxymethyl)pyrimidine <=> ADP + 4-Amino-5-hydroxymethyl-2-methylpyrimidine diphosphate (R04509, EC 2.7.4.7). Catalysed by hydroxymethylpyrimidine/phosphomethylpyrimidine kinase: thiD (H4W23_28505).
